Path2Models BMID000000141310: Reactions with no subsystem (part 1 of 5)
Organism: Propionibacterium acnes (strain KPA171202 / DSM 16379)
732 reactions and 417 genes.

1. methanol:hydrogen-peroxide oxidoreductase, EC 1.11.1.21, 1.11.1.6, 1.11.1.7
   2 H2O + formaldehyde <-> methanol + hydrogen peroxide  (intracellular)
   Genes: PPA0097

2. MNXR21513_i, EC 3.1.1.85
   H(+) + a pimelyl-[acp] + methanol <-> a pimelyl-[acp] methyl ester + H2O  (intracellular)

3. MNXR21512_i, EC 1.3.1.10
   H(+) + an enoylpimelyl-[acp] methyl ester + NADPH <-> a pimelyl-[acp] methyl ester + NADP(+)  (intracellular)
   Genes: MetaCyc_GHO9_1554_MONOMER

4. MNXR64080_i, EC 1.1.1.100
   H(+) + a cis-delta5-3-oxo-C24:1-[acp] + NADPH <-> a cis-delta5-3-hydroxyC24:1-[acp] + NADP(+)  (intracellular)
   Genes: MetaCyc_GHO9_1555_MONOMER or MetaCyc_GHO9_1830_MONOMER

5. MNXR23932_i, EC 1.1.1.100
   H(+) + a 3-oxo-stearoyl-[acp] + NADPH <-> a (R)-3-hydroxystearoyl-[acp] + NADP(+)  (intracellular)
   Genes: MetaCyc_GHO9_1555_MONOMER or MetaCyc_GHO9_1830_MONOMER

6. MNXR23933_i, EC 4.2.1.59
   a trans-octadec-2-enoyl-[acp] + H2O <-> a (R)-3-hydroxystearoyl-[acp]  (intracellular)

7. MNXR64017_i, EC 1.1.1.100
   H(+) + a cis,cis-delta15,33-3-oxo-C52:2-[acp] + NADPH <-> a cis,cis-delta15,33-3-hydroxy C52:2-[acp] + NADP(+)  (intracellular)
   Genes: MetaCyc_GHO9_1555_MONOMER or MetaCyc_GHO9_1830_MONOMER

8. MNXR64024_i, EC 1.1.1.100
   H(+) + a cis,cis-delta5,23-3-oxo-C42:2-[acp] + NADPH <-> a cis,cis-delta5,23-3-hydroxyC42:2-[acp] + NADP(+)  (intracellular)
   Genes: MetaCyc_GHO9_1555_MONOMER or MetaCyc_GHO9_1830_MONOMER

9. MNXR24442_i, EC 1.1.1.100
   NADPH + a 3-oxo-behenoyl-[acp] <-> NADP(+) + a (R)-3-hydroxybehenoyl-[acp]  (intracellular)
   Genes: MetaCyc_GHO9_1555_MONOMER or MetaCyc_GHO9_1830_MONOMER

10. MNXR19616_i, EC 1.1.1.100
   H(+) + NADPH + a 3-oxoacyl-[acp] <-> NADP(+) + a (3R)-3-hydroxyacyl-[acyl-carrier protein]  (intracellular)
   Genes: MetaCyc_GHO9_1555_MONOMER or MetaCyc_GHO9_1830_MONOMER

11. MNXR19611_i, EC 4.2.1.59
   H2O + a trans-2-enoyl-[acyl-carrier protein] <-> a (3R)-3-hydroxyacyl-[acyl-carrier protein]  (intracellular)

12. MNXR21510_i, EC 1.1.1.100
   H(+) + a 3-oxo-pimelyl-[acp] methyl ester + NADPH <-> a 3R-hydroxypimelyl-[acp] methyl ester + NADP(+)  (intracellular)

13. MNXR21511_i, EC 4.2.1.59
   a 3R-hydroxypimelyl-[acp] methyl ester <-> an enoylpimelyl-[acp] methyl ester + H2O  (intracellular)

14. MNXR64040_i, EC 1.1.1.100
   H(+) + a cis,cis-delta7,19-3-oxo-C38:2-[acp] + NADPH <-> a cis,cis-delta7,19-3-hydroxyC38:2-[acp] + NADP(+)  (intracellular)
   Genes: MetaCyc_GHO9_1555_MONOMER or MetaCyc_GHO9_1830_MONOMER

15. MNXR64074_i, EC 1.1.1.100
   H(+) + a cis,cis-delta21,39-3-oxo-C58:2-[acp] + NADPH <-> a cis,cis-delta21,39-3-hydroxyC58:2-[acp] + NADP(+)  (intracellular)
   Genes: MetaCyc_GHO9_1555_MONOMER or MetaCyc_GHO9_1830_MONOMER

16. MNXR64085_i, EC 1.1.1.100
   H(+) + a cis,cis-delta11,29-3-oxo-C48:2-[acp] + NADPH <-> a cis,cis-delta11,29-3-hydroxy C48:2-[acp] + NADP(+)  (intracellular)
   Genes: MetaCyc_GHO9_1555_MONOMER or MetaCyc_GHO9_1830_MONOMER

17. MNXR64091_i, EC 1.1.1.100
   H(+) + a cis,cis-delta19,31-3-oxo-C50:2-[acp] + NADPH <-> a cis,cis-delta19,31-3-hydroxyC50:2-[acp] + NADP(+)  (intracellular)
   Genes: MetaCyc_GHO9_1555_MONOMER or MetaCyc_GHO9_1830_MONOMER

18. MNXR20965_i, EC 1.1.1.100
   H(+) + a 3-oxo-cis-Δ7-tetradecenoyl-[acp] + NADPH <-> a 3R-hydroxy cis Δ7-tetradecenoyl-[acp] + NADP(+)  (intracellular)
   Genes: MetaCyc_GHO9_1555_MONOMER or MetaCyc_GHO9_1830_MONOMER

19. MNXR20966_i, EC 4.2.1.59
   a 3R-hydroxy cis Δ7-tetradecenoyl-[acp] <-> a trans-Δ3-cis-Δ7-tetradecenoyl-[acp] + H2O  (intracellular)

20. MNXR20967_i, EC 1.3.1.10
   H(+) + a trans-Δ3-cis-Δ7-tetradecenoyl-[acp] + NADPH <-> a cis-Δ7-tetradecenoyl-[acp] + NADP(+)  (intracellular)
   Genes: MetaCyc_GHO9_1554_MONOMER

21. MNXR37316_i, EC 2.3.1.41
   a 3-oxo-cis-Δ9-hexadecenoyl-[acp] + CO(2) + holo-[acyl-carrier protein] <-> a cis-Δ7-tetradecenoyl-[acp] + a malonyl-[acp]  (intracellular)
   Genes: MetaCyc_GHO9_992_MONOMER

22. MNXR24531_i, EC 2.3.1.41
   CoA + CO(2) + a 3-oxo-behenoyl-[acp] <-> icosanoyl-CoA(4-) + a malonyl-[acp]  (intracellular)
   Genes: MetaCyc_GHO9_994_MONOMER or MetaCyc_GHO9_992_MONOMER

23. MNXR37882_i, EC 2.3.1.41
   CO(2) + a 3-oxo-decanoyl-[acp] + holo-[acyl-carrier protein] <-> an octanoyl-[acp] + a malonyl-[acp]  (intracellular)
   Genes: MetaCyc_GHO9_992_MONOMER

24. MNXR63794_i, EC 2.3.1.41
   H(+) + an octanoyl-[acp] + malonyl-CoA <-> CoA + CO(2) + a 3-oxo-decanoyl-[acp]  (intracellular)
   Genes: MetaCyc_GHO9_992_MONOMER

25. MNXR23871_i, EC 1.1.1.100
   H(+) + NADPH + a 3-oxo-decanoyl-[acp] <-> NADP(+) + an (R)-3-hydroxydecanoyl-[acp]  (intracellular)

26. MNXR20342_i, EC 4.2.1.59
   H2O + a trans-Δ2-decenoyl-[acp] <-> an (R)-3-hydroxydecanoyl-[acp]  (intracellular)

27. MNXR23892_i, EC 1.1.1.100
   H(+) + a 3-oxo-cis-vaccenoyl-[acp] + NADPH <-> a (R)-3-hydroxy-cis-vaccenoyl-[acp] + NADP(+)  (intracellular)

28. MNXR23893_i, EC 4.2.1.59
   a (R)-3-hydroxy-cis-vaccenoyl-[acp] <-> a cis-vaccen-2-enoyl-[acp] + H2O  (intracellular)

29. MNXR23894_i
   H(+) + a cis-vaccen-2-enoyl-[acp] + NADPH <-> a cis-vaccenoyl-[acp] + NADP(+)  (intracellular)

30. MNXR37890_i, EC 3.1.2.14
   H(+) + cis-vaccenate + holo-[acyl-carrier protein] <-> a cis-vaccenoyl-[acp] + H2O  (intracellular)

31. MNXR64031_i, EC 1.1.1.100
   H(+) + a cis,cis-delta13,25-3-oxo-C44:2-[acp] + NADPH <-> a cis,cis-delta13,25-3-hydroxyC44:2-[acp] + NADP(+)  (intracellular)
   Genes: MetaCyc_GHO9_1555_MONOMER or MetaCyc_GHO9_1830_MONOMER

32. MNXR64012_i, EC 1.1.1.100
   H(+) + a cis-delta19-3-oxo-C38:1-[acp] + NADPH <-> a cis-delta19-3-hydroxyC38:1-[acp] + NADP(+)  (intracellular)

33. MNXR64043_i, EC 1.1.1.100
   H(+) + a cis-delta21-3-oxo-C40:1-[acp] + NADPH <-> a cis-delta21-3-hydroxyC40:1-[acp] + NADP(+)  (intracellular)

34. MNXR23882_i, EC 1.1.1.100
   H(+) + NADPH + a 3-oxo-palmitoyl-[acp] <-> an (R)-3-hydroxypalmitoyl-[acp] + NADP(+)  (intracellular)

35. MNXR20008_i, EC 4.2.1.59
   H2O + a trans hexadecenoyl-[acp] <-> an (R)-3-hydroxypalmitoyl-[acp]  (intracellular)

36. MNXR64021_i, EC 1.1.1.100
   H(+) + a cis-delta11-3-oxo-C30:1-[acp] + NADPH <-> a cis-delta11-3-hydroxyC30:1-[acp] + NADP(+)  (intracellular)

37. MNXR64035_i, EC 1.1.1.100
   H(+) + a cis-delta9-3-oxo-C28:1-[acp] + NADPH <-> a cis-delta9-3-hydroxyC28:1-[acp] + NADP(+)  (intracellular)

38. MNXR64079_i, EC 1.1.1.100
   H(+) + a cis,cis-delta17,29-3-oxo-C48:2-[acp] + NADPH <-> a cis,cis-delta17,29-3-hydroxyC48:2-[acp] + NADP(+)  (intracellular)
   Genes: MetaCyc_GHO9_1555_MONOMER or MetaCyc_GHO9_1830_MONOMER

39. MNXR21506_i, EC 1.1.1.100
   H(+) + a 3-oxo-glutaryl-[acp] methyl ester + NADPH <-> a 3R-hydroxyglutaryl-[acp] methyl ester + NADP(+)  (intracellular)

40. MNXR21507_i, EC 4.2.1.59
   a 3R-hydroxyglutaryl-[acp] methyl ester <-> an enoylglutaryl-[acp] methyl ester + H2O  (intracellular)

41. MNXR21508_i, EC 1.3.1.10
   H(+) + an enoylglutaryl-[acp] methyl ester + NADPH <-> a glutaryl-[acp] methyl ester + NADP(+)  (intracellular)
   Genes: MetaCyc_GHO9_1554_MONOMER

42. MNXR37413_i, EC 2.3.1.41
   a 3-oxo-pimelyl-[acp] methyl ester + CO(2) + holo-[acyl-carrier protein] <-> a glutaryl-[acp] methyl ester + a malonyl-[acp]  (intracellular)
   Genes: MetaCyc_GHO9_992_MONOMER

43. MNXR37883_i, EC 2.3.1.41
   CO(2) + a 3-oxo-dodecanoyl-[acp] + holo-[acyl-carrier protein] <-> a decanoyl-[acp] + a malonyl-[acp]  (intracellular)
   Genes: MetaCyc_GHO9_992_MONOMER

44. MNXR63795_i, EC 2.3.1.41
   H(+) + a decanoyl-[acp] + malonyl-CoA <-> CoA + CO(2) + a 3-oxo-dodecanoyl-[acp]  (intracellular)
   Genes: MetaCyc_GHO9_992_MONOMER

45. MNXR23874_i, EC 1.1.1.100
   H(+) + NADPH + a 3-oxo-dodecanoyl-[acp] <-> a (R)-3-hydroxydodecanoyl-[acp] + NADP(+)  (intracellular)

46. MNXR23875_i, EC 4.2.1.59
   H2O + a trans dodec-2-enoyl-[acp] <-> a (R)-3-hydroxydodecanoyl-[acp]  (intracellular)

47. MNXR23888_i, EC 1.1.1.100
   H(+) + a 3-oxo-petroslinoyl-[acp] + NADPH <-> a (R)-3-hydroxypetroselinoyl-[acp] + NADP(+)  (intracellular)

48. MNXR64039_i, EC 1.1.1.100
   H(+) + a cis-delta13-3-oxo-C32:1-[acp] + NADPH <-> a cis-delta13-3-hydroxyC32:1-[acp] + NADP(+)  (intracellular)

49. MNXR64051_i, EC 1.1.1.100
   H(+) + a cis-delta15-3-oxo-C34:1-[acp] + NADPH <-> a cis-delta15-3-hydroxyC34:1-[acp] + NADP(+)  (intracellular)

50. MNXR64059_i, EC 1.1.1.100
   H(+) + a cis,cis-delta19,37-3-oxo-C56:2-[acp] + NADPH <-> a cis,cis-delta19,37-3-hydroxy-C56:2-[acp] + NADP(+)  (intracellular)
   Genes: MetaCyc_GHO9_1555_MONOMER or MetaCyc_GHO9_1830_MONOMER

51. MNXR64065_i, EC 1.1.1.100
   H(+) + a cis,cis-delta15,27-3-oxo-C46:2-[acp] + NADPH <-> a cis,cis-delta15,27-3-hydroxyC46:2-[acp] + NADP(+)  (intracellular)
   Genes: MetaCyc_GHO9_1555_MONOMER or MetaCyc_GHO9_1830_MONOMER

52. MNXR64073_i, EC 1.1.1.100
   H(+) + a cis,cis-delta9,27-3-oxo-C46:2-[acp] + NADPH <-> a cis,cis-delta9,27-3-hydroxyC46:2-[acp] + NADP(+)  (intracellular)
   Genes: MetaCyc_GHO9_1555_MONOMER or MetaCyc_GHO9_1830_MONOMER

53. MNXR64052_i, EC 1.1.1.100
   H(+) + a cis-delta7-3-oxo-C26:1-[acp] + NADPH <-> a cis-delta7-3-hydroxyC26:1-[acp] + NADP(+)  (intracellular)

54. MNXR23878_i, EC 1.1.1.100
   H(+) + NADPH + a 3-oxo-myristoyl-[acp] <-> NADP(+) + an (3R)-3-hydroxymyristoyl-[acp]  (intracellular)

55. MNXR23879_i, EC 4.2.1.59
   H2O + a trans tetradec-2-enoyl-[acp] <-> an (3R)-3-hydroxymyristoyl-[acp]  (intracellular)

56. MNXR24130_i, EC 1.1.1.100
   H(+) + a 3-oxo-cis-Δ5-dodecenoyl-[acp] + NADPH <-> a 3R-hydroxy cis Δ5-dodecenoyl-[acp] + NADP(+)  (intracellular)
   Genes: MetaCyc_GHO9_1555_MONOMER or MetaCyc_GHO9_1830_MONOMER

57. MNXR24131_i, EC 4.2.1.59
   a trans-Δ3-cis-Δ5-dodecenoyl-[acp] + H2O <-> a 3R-hydroxy cis Δ5-dodecenoyl-[acp]  (intracellular)

58. MNXR64011_i, EC 1.1.1.100
   H(+) + a cis,cis-delta13,31-3-oxo-C50:2-[acp] + NADPH <-> a cis,cis-delta13,31-3-hydroxy C50:2-[acp] + NADP(+)  (intracellular)
   Genes: MetaCyc_GHO9_1555_MONOMER or MetaCyc_GHO9_1830_MONOMER

59. MNXR23868_i, EC 1.1.1.100
   H(+) + NADPH + a 3-oxo-octanoyl-[acp] <-> a (R)-3-hydroxyoctanoyl-[acp] + NADP(+)  (intracellular)

60. MNXR20007_i, EC 4.2.1.59
   H2O + a trans oct-2-enoyl-[acp] <-> a (R)-3-hydroxyoctanoyl-[acp]  (intracellular)

61. MNXR64037_i, EC 1.1.1.100
   H(+) + a cis,cis-delta9,21-3-oxo-C40:2-[acp] + NADPH <-> a cis,cis-delta9,21-3-hydroxyC40:2-[acp] + NADP(+)  (intracellular)
   Genes: MetaCyc_GHO9_1555_MONOMER or MetaCyc_GHO9_1830_MONOMER

62. MNXR64025_i, EC 1.1.1.100
   H(+) + a cis,cis-delta17,35-3-oxo-C54:2-[acp] + NADPH <-> a cis,cis-delta17,35-3-hydroxyC54:2-[acp] + NADP(+)  (intracellular)
   Genes: MetaCyc_GHO9_1555_MONOMER or MetaCyc_GHO9_1830_MONOMER

63. MNXR64058_i, EC 1.1.1.100
   H(+) + a cis,cis-delta5,17-3-oxo-C36:2-[acp] + NADPH <-> a cis,cis-delta5,17-3-hydroxyC36:2[acp] + NADP(+)  (intracellular)
   Genes: MetaCyc_GHO9_1555_MONOMER or MetaCyc_GHO9_1830_MONOMER

64. MNXR64075_i, EC 1.1.1.100
   H(+) + a cis,cis-delta11,23-3-oxo-C42:2-[acp] + NADPH <-> a cis,cis-delta11,23-3-hydroxyC42:2-[acp] + NADP(+)  (intracellular)
   Genes: MetaCyc_GHO9_1555_MONOMER or MetaCyc_GHO9_1830_MONOMER

65. MNXR1262_i
   H(+) + cobalt-precorrin-6A + NADPH <-> cobalt-precorrin-6B + NADP(+)  (intracellular)

66. MNXR17541_i, EC 2.1.1.-
   H(+) + S-adenosyl-L-homocysteine + cobalt-precorrin-7 <-> S-adenosyl-L-methionine + cobalt-precorrin-6B  (intracellular)

67. S-adenosyl-L-methionine:chloride adenosyltransferase, EC 2.5.1.94
   5'-chloro-5'-deoxyadenosine + L-methionine zwitterion <-> S-adenosyl-L-methionine + Cl(-)  (intracellular)

68. RXN-13826
   precorrin-7: C44H52N4O14 + S-adenosyl-L-methionine <-> precorrin-8X(7-) + S-adenosyl-L-homocysteine + 2 H(+)  (intracellular)

69. RXN-13824
   precorrin-6B + S-adenosyl-L-methionine <-> precorrin-7: C44H52N4O14 + S-adenosyl-L-homocysteine + CO(2) + 3 H(+)  (intracellular)

70. MNXR36765_i, EC 2.1.1.131
   2 H(+) + precorrin-4(8-) + S-adenosyl-L-homocysteine <-> S-adenosyl-L-methionine + precorrin-3B  (intracellular)
   Genes: MetaCyc_GHO9_419_MONOMER

71. MNXR37261_i, EC 1.14.13.83
   H2O + NAD(+) + precorrin-3B <-> H(+) + NADH(2-) + precorrin-3A(7-) + dioxygen  (intracellular)

72. pyruvate:NAD+ 2-oxidoreductase (CoA-acetylating), EC 1.2.1.-, 1.2.1.51, 1.2.4.1, 1.8.1.4, 2.3.1.12
   CoA + pyruvate + NAD(+) <-> NADH(2-) + CO(2) + acetyl-CoA(4-)  (intracellular)
   Genes: PPA0989 or PPA1227 or PPA1721 or PPA2092 or PPA2093 or PPA2094 or MetaCyc_GHO9_1491_MONOMER

73. Acetyl-CoA:carbon-dioxide ligase (ADP-forming), EC 6.4.1.2
   acetyl-CoA(4-) + Carboxybiotin-carboxyl-carrier protein <-> malonyl-CoA(5-) + Holo-[carboxylase]  (intracellular)
   Genes: PPA1719

74. biotin-carboxyl-carrier-protein:carbon-dioxide ligase (ADP-forming), EC 6.3.4.14
   ATP + bicarbonate + Holo-[carboxylase] <-> Carboxybiotin-carboxyl-carrier protein + ADP + phosphate  (intracellular)
   Genes: PPA1719

75. MNXR63950_i, EC 2.3.1.16, 2.3.1.n11
   CoA + 3-oxo-5,6-dehydrosuberyl-CoA <-> acetyl-CoA(4-) + 2,3-dehydroadipyl-CoA  (intracellular)

76. MNXR63951_i, EC 4.2.1.17
   H2O + 2,3-dehydroadipyl-CoA <-> 3-hydroxyadipyl-CoA  (intracellular)
   Genes: MetaCyc_GHO9_1914_MONOMER

77. MNXR63213_i, EC 2.3.1.174
   CoA + 3-oxoadipyl-CoA(5-) <-> acetyl-CoA(4-) + succinyl-CoA  (intracellular)

78. MNXR63861_i, EC 2.8.3.-
   propionate + succinyl-CoA <-> succinate(2-) + propanoyl-CoA  (intracellular)
   Genes: MetaCyc_GHO9_2064_MONOMER

79. MNXR62028_i, EC 2.3.1.9
   CoA + 2-methylacetoacetyl-CoA(4-) <-> acetyl-CoA(4-) + propanoyl-CoA  (intracellular)

80. MNXR62080_i, EC 6.4.1.3
   H(+) + ADP + phosphate + (S)-methylmalonyl-CoA <-> ATP + bicarbonate + propanoyl-CoA  (intracellular)
   Genes: MetaCyc_GHO9_2018_MONOMER or MetaCyc_GHO9_2019_MONOMER or MetaCyc_GHO9_1726_MONOMER

81. MNXR20175_i, EC 6.3.4.14
   H(+) + a carboxylated-biotinylated [BCCP dimer] + ADP + phosphate <-> ATP + bicarbonate + a biotinylated [BCCP dimer]  (intracellular)
   Genes: MetaCyc_GHO9_1302_MONOMER

82. MNXR62331_i, EC 1.2.1.27
   H(+) + NADH(2-) + bicarbonate + propanoyl-CoA <-> CoA + H2O + NAD(+) + (S)-methylmalonate semialdehyde  (intracellular)
   Genes: MetaCyc_GHO9_459_MONOMER

83. RXN-14056
   (R)-methylmalonate-semialdehyde <-> (S)-methylmalonate semialdehyde  (intracellular)

84. 2-Oxoglutarate dehydrogenase complex, EC 1.2.1.52, 1.2.4.2, 1.8.1.4, 2.3.1.61
   CoA + 2-oxoglutarate + NAD(+) <-> NADH(2-) + CO(2) + succinyl-CoA(5-)  (intracellular)
   Genes: PPA0693 or PPA1227 or PPA1261 or PPA1721 or PPA1904 or PPA1905

85. 2-oxoglutarate:[dihydrolipoyllysine-residue succinyltransferase]-lipoyllysine 2-oxidoreductase (decarboxylating, acceptor-succinylating), EC 1.2.4.2
   2 H(+) + 2-oxoglutarate + Enzyme N6-(lipoyl)lysine <-> CO(2) + [Dihydrolipoyllysine-residue succinyltransferase] S-succinyldihydrolipoyllysine  (intracellular)
   Genes: PPA0693 or PPA1227 or PPA1261 or PPA1721 or PPA1904 or PPA1905

86. MNXR21674_i
   H(+) + dehydroprephenate <-> CO(2) + H2O + 3-(cyclohexa-1,3-dien-1-yl)-2-oxopropanoate  (intracellular)

87. MNXR62455_i
   AH2 + 3-(cyclohexa-1,3-dien-1-yl)-2-oxopropanoate <-> an oxidized electron acceptor + 3-[(1S)-cyclohex-3-en-1-yl)]-2-oxopropanoate  (intracellular)

88. succinate:acceptor oxidoreductase, EC 1.3.99.1
   AH2 + fumarate(2-) <-> succinate(2-) + an oxidized electron acceptor  (intracellular)
   Genes: PPA0950 or PPA0951 or PPA0952 or PPA1437 or PPA1438 or PPA1439 or MetaCyc_GHO9_959_MONOMER or MetaCyc_GHO9_1462_MONOMER or MetaCyc_GHO9_961_MONOMER or MetaCyc_GHO9_1460_MONOMER

89. MNXR62454_i
   AH2 + prephenate <-> dehydroprephenate + an oxidized electron acceptor  (intracellular)

90. ammonia monooxygenase, EC 1.14.99.39
   H2O + hydroxylamine + an oxidized electron acceptor <-> NH4(+) + AH2 + dioxygen  (intracellular)

91. MNXR62000_i
   pyruvate + AH2 <-> (S)-lactate + an oxidized electron acceptor  (intracellular)

92. MNXR57578_i, EC 4.1.99.19
   2 H(+) + 2-iminoacetate + 5'-deoxyadenosine + L-methionine zwitterion + 4-methylphenol + an oxidized electron acceptor <-> S-adenosyl-L-methionine + AH2 + L-tyrosine zwitterion  (intracellular)

93. MNXR63994_i
   AH2 + (S)-DNPA <-> 5-Deoxodihydrokalafungin + an oxidized electron acceptor  (intracellular)

94. MNXR62680_i, EC 1.3.99.-
   AH2 + (2E)-3-[(3aS,4S,5R,7aS)-5-hydroxy-7a-methyl-1-oxo-octahydro-1H-inden-4-yl]prop-2-enoyl-CoA <-> 5-hydroxy-3-[(3aS,4S,5R,7aS)-7a-methyl-1,5-dioxo-octahydro-1H-inden-4-yl]propanoyl-CoA + an oxidized electron acceptor  (intracellular)
   Genes: MetaCyc_GHO9_2225_MONOMER

95. MNXR22342_i, EC 1.1.1.145
   H(+) + NADPH + 3-[(3aS,4S,7aS)-7a-methyl-1,5-dioxo-octahydro-1H-inden-4-yl]propanoyl-CoA <-> 5-hydroxy-3-[(3aS,4S,5R,7aS)-7a-methyl-1,5-dioxo-octahydro-1H-inden-4-yl]propanoyl-CoA + NADP(+)  (intracellular)

96. MNXR5632_i, EC 1.1.1.-, 1.1.1.42
   H(+) + oxalatosuccinate(3-) + NADPH <-> D-threo-isocitrate(3-) + NADP(+)  (intracellular)
   Genes: MetaCyc_GHO9_1756_MONOMER

97. MNXR3069_i, EC 1.1.1.42
   D-threo-isocitrate(3-) + NADP(+) <-> CO(2) + 2-oxoglutarate + NADPH  (intracellular)
   Genes: MetaCyc_GHO9_1756_MONOMER

98. MNXR19607_i, EC 1.2.4.2
   2 H(+) + a [2-oxoglutarate dehydrogenase E2 protein] N6-lipoyl-L-lysine + 2-oxoglutarate <-> a [2-oxoglutarate dehydrogenase E2 protein] N6-S-succinyldihydrolipoyl-L-lysine + CO(2)  (intracellular)
   Genes: MetaCyc_GHO9_1274_MONOMER

99. MNXR63852_i, EC 2.3.1.61
   H(+) + a [2-oxoglutarate dehydrogenase E2 protein] N6-dihydrolipoyl-L-lysine + succinyl-CoA <-> CoA + a [2-oxoglutarate dehydrogenase E2 protein] N6-S-succinyldihydrolipoyl-L-lysine  (intracellular)
   Genes: MetaCyc_GHO9_703_MONOMER

100. MNXR21672_i, EC 1.1.1.-
   NADH(2-) + 4-chloro-crotonyl-CoA + CO(2) <-> chloroethylmalonyl-CoA + NAD(+)  (intracellular)

101. MNXR62457_i
   H(+) + 2 CoA + CO(2) + salinosporamide A <-> chloroethylmalonyl-CoA + L-3-cyclohex-2'-enylalanine + acetyl-CoA(4-)  (intracellular)
   Genes: MetaCyc_GHO9_1305_MONOMER

102. MNXR62456_i, EC 2.6.1.-
   H(+) + an aminated amine donor + 3-[(1S)-cyclohex-3-en-1-yl)]-2-oxopropanoate <-> L-3-cyclohex-2'-enylalanine + a deaminated amine donor  (intracellular)

103. MNXR62712_i, EC 2.6.1.-
   H(+) + 2-oxoglutarate + an aminated amine donor <-> L-glutamate + a deaminated amine donor  (intracellular)

104. pyridoxal 5'-phosphate synthase (glutamine hydrolyzing), EC 4.3.3.6
   H(+) + pyridoxal 5'-phosphate + 3 H2O + L-glutamate + phosphate <-> L-glutamine zwitterion + D-glyceraldehyde 3-phosphate + D-ribose 5-phosphate  (intracellular)
   Genes: MetaCyc_GHO9_975_MONOMER

105. pyridoxal 5'-phosphate synthase (glutamine hydrolyzing), EC 4.3.3.6
   H(+) + pyridoxal 5'-phosphate + 4 H2O + phosphate <-> NH4(+) + D-glyceraldehyde 3-phosphate + D-ribose 5-phosphate  (intracellular)
   Genes: MetaCyc_GHO9_975_MONOMER

106. MNXR22555_i, EC 1.2.1.3
   H2O + D-glyceraldehyde 3-phosphate + NAD(+) <-> 2 H(+) + NADH(2-) + 3-phospho-D-glycerate  (intracellular)
   Genes: MetaCyc_GHO9_1759_MONOMER

107. L-Histidinol:NAD+ oxidoreductase, EC 1.1.1.23
   3 H(+) + 2 NADH(2-) + L-histidine zwitterion <-> L-histidinol(1+) + H2O + 2 NAD(+)  (intracellular)
   Genes: PPA1152 or MetaCyc_GHO9_1165_MONOMER

108. MNXR21665_i
   H(+) + NADH(2-) + 5-chloro-5-deoxy-D-ribono-γ-lactone <-> 5-chloro-5-deoxy-D-ribose + NAD(+)  (intracellular)
   Genes: MetaCyc_GHO9_1830_MONOMER

109. MNXR21668_i, EC 3.1.3.-
   5-chloro-5-deoxy-D-ribose + phosphate <-> 5-chloro-5-deoxyribose 1-phosphate + H2O  (intracellular)

110. MNXR21667_i, EC 2.4.2.1
   5'-chloro-5'-deoxyadenosine + phosphate <-> 5-chloro-5-deoxyribose 1-phosphate + adenine  (intracellular)
   Genes: MetaCyc_GHO9_1740_MONOMER

111. MNXR21687_i, EC 2.4.2.1
   5'-deoxy-5'-fluoroadenosine + phosphate <-> 5-fluoro-5-deoxy-D-ribose-1-phosphate + adenine  (intracellular)
   Genes: MetaCyc_GHO9_1740_MONOMER

112. MNXR21688_i, EC 5.3.1.-
   5-fluoro-5-deoxy-D-ribose-1-phosphate <-> 5-fluoro-5-deoxy-d-ribulose-1-phosphate  (intracellular)

113. MNXR21689_i
   fluoroacetaldehyde + glycerone phosphate <-> 5-fluoro-5-deoxy-d-ribulose-1-phosphate  (intracellular)

114. MNXR24120_i, EC 2.4.99.17
   2 H(+) + an epoxyqueuosine34 in tRNA + adenine + L-methionine zwitterion <-> a 7-aminomethyl-7-deazaguanosine34 in tRNA + S-adenosyl-L-methionine  (intracellular)

115. MNXR63854_i, EC 2.4.2.29
   7-ammoniomethyl-7-deazaguanine + a guanine34 in tRNA <-> a 7-aminomethyl-7-deazaguanosine34 in tRNA + guanine  (intracellular)
   Genes: MetaCyc_GHO9_933_MONOMER

116. MNXR62085_i, EC 2.4.2.29
   H(+) + queuine + a guanine34 in tRNA <-> guanine + queuosine at position 34 of a tRNA  (intracellular)
   Genes: MetaCyc_GHO9_933_MONOMER

117. MNXR49556_i
   an epoxyqueuosine34 in tRNA <-> queuosine at position 34 of a tRNA  (intracellular)

118. MNXR24172_i, EC 3.2.2.1
   H2O + guanosine <-> aldehydo-D-ribose + guanine  (intracellular)

119. MNXR62118_i, EC 2.7.1.15
   H(+) + ADP + D-ribose 5-phosphate <-> aldehydo-D-ribose + ATP  (intracellular)
   Genes: MetaCyc_GHO9_17_MONOMER or MetaCyc_GHO9_1226_MONOMER

120. MNXR20463_i, EC 3.2.2.2
   H2O + inosine <-> aldehydo-D-ribose + hypoxanthine  (intracellular)

121. MNXR20082_i, EC 3.2.2.7
   H2O + adenosine <-> adenine + aldehydo-D-ribose  (intracellular)

122. MNXR24171_i, EC 3.2.2.1
   H2O + xanthosine <-> aldehydo-D-ribose + 9H-xanthine  (intracellular)
   Genes: MetaCyc_GHO9_2085_MONOMER

123. MNXR37246_i, EC 3.2.2.1
   H2O + purine ribonucleoside <-> aldehydo-D-ribose + purine nucleobase  (intracellular)
   Genes: MetaCyc_GHO9_2085_MONOMER

124. MNXR24255_i
   beta-D-ribose <-> aldehydo-D-ribose  (intracellular)

125. MNXR5507_i, EC 3.2.2.-
   H2O + cytidine <-> aldehydo-D-ribose + cytosine  (intracellular)

126. MNXR6175_i, EC 3.2.2.3
   H2O + uridine <-> uracil + aldehydo-D-ribose  (intracellular)
   Genes: MetaCyc_GHO9_2085_MONOMER

127. MNXR24137_i, EC 3.2.2.27
   uracil + an AP(apurinic or apyrimidinic) site created by glycosylic bond cleavage <-> a DNA with uracil  (intracellular)
   Genes: MetaCyc_GHO9_566_MONOMER or MetaCyc_GHO9_1249_MONOMER

128. RXN-14029
   a purine 2'-deoxyribonucleoside: + phosphate <-> purine nucleobase + 2-deoxy-alpha-D-ribose 1-phosphate(2-)  (intracellular)
   Genes: MetaCyc_GHO9_1740_MONOMER

129. MNXR37237_i, EC 2.4.2.1
   purine ribonucleoside + phosphate <-> alpha-D-ribose 1-phosphate(2-) + purine nucleobase  (intracellular)
   Genes: MetaCyc_GHO9_1740_MONOMER

130. MNXR37677_i, EC 2.4.2.1
   purine ribonucleoside + arsenate(2-) <-> ribose-1-arsenate + purine nucleobase  (intracellular)
   Genes: MetaCyc_GHO9_1740_MONOMER

131. MNXR26379_i, EC 1.17.1.4
   2 H(+) + NADH(2-) + urate <-> 9H-xanthine + H2O + NAD(+)  (intracellular)

132. (S)-3-methyl-2-oxopentanoate:NAD+ 2-oxidoreductase (CoA-methylbutanoylating), EC 1.2.1.-, 1.2.1.25
   CoA + (S)-3-methyl-2-oxovalerate + NAD(+) <-> NADH(2-) + CO(2) + 2-methylbutanoyl-CoA  (intracellular)
   Genes: MetaCyc_GHO9_1241_MONOMER

133. MNXR37192_i, EC 2.3.1.168
   2-methylbutanoyl-CoA + an [apo BCAA dehydrogenase E2 protein] N6-dihydrolipoyl-L-lysine <-> [lipoamide acyltransferase] N6-S-[2-methylbutanoyl]dihydrolipoyl-L-lysine + CoA  (intracellular)

134. MNXR20554_i, EC 1.2.4.4
   (S)-3-methyl-2-oxovalerate + an [apo BCAA dehydrogenase E2 protein] N6-lipoyl-L-lysine <-> [lipoamide acyltransferase] N6-S-[2-methylbutanoyl]dihydrolipoyl-L-lysine + CO(2)  (intracellular)

135. MNXR62453_i, EC 4.1.1.-
   CoA + oxidized ferredoxin + 5-chloro-4-hydroxy-2-oxopentanoate <-> 4-chloro-3-hydroxybutyryl-CoA + CO(2) + reduced ferredoxin  (intracellular)

136. MNXR21671_i, EC 4.2.1.-
   4-chloro-3-hydroxybutyryl-CoA <-> 4-chloro-crotonyl-CoA + H2O  (intracellular)

137. MNXR63792_i, EC 2.3.1.41
   H(+) + a butyryl-[acp] + malonyl-CoA <-> CoA + CO(2) + a 3-oxo-hexanoyl-[acp]  (intracellular)
   Genes: MetaCyc_GHO9_992_MONOMER

138. MNXR37880_i, EC 2.3.1.41
   CO(2) + a 3-oxo-hexanoyl-[acp] + holo-[acyl-carrier protein] <-> a butyryl-[acp] + a malonyl-[acp]  (intracellular)
   Genes: MetaCyc_GHO9_992_MONOMER

139. MNXR23948_i, EC 1.3.1.9
   H(+) + NADH(2-) + a crotonyl-[acp] <-> a butyryl-[acp] + NAD(+)  (intracellular)

140. MNXR23862_i, EC 1.3.1.39
   H(+) + NADPH + a crotonyl-[acp] <-> NADP(+) + a butyryl-[acp]  (intracellular)

141. MNXR24381_i, EC 1.3.1.-
   a (1'-hydroxy-3',5'-dioxo-2'-(3''-oxobutanoyl)cyclohexyl)-3,5-dioxohexanethioate-[PKS-acp] + NADPH <-> a (1',5'-dihydroxy-3'-oxo-2'-(3''-oxobutanoyl)cyclohexyl)-3,5-dioxohexanethioate-[PKS-acp] + NADP(+)  (intracellular)
   Genes: MetaCyc_GHO9_139_MONOMER or MetaCyc_GHO9_563_MONOMER or MetaCyc_GHO9_597_MONOMER

142. MNXR24382_i, EC 4.2.1.-
   a (1',5'-dihydroxy-3'-oxo-2'-(3''-oxobutanoyl)cyclohexyl)-3,5-dioxohexanethioate-[PKS-acp] <-> a (3'-hydroxy-2'-(3''-oxobutanoyl)phenyl)-3,5-dioxohexanethioate-[PKS-acp] + 2 H2O  (intracellular)

143. MNXR24383_i, EC 4.-.-.-
   H2O + a polyketide synthase containing an [acp] domain + 4-(3'-acetyl-5'-hydroxy-4'-oxo-1',4'-dihydronapthalen-2'-yl)-3-oxobutanoate <-> a (3'-hydroxy-2'-(3''-oxobutanoyl)phenyl)-3,5-dioxohexanethioate-[PKS-acp]  (intracellular)

144. primary_alcohol:NADP+ oxidoreductase, EC 1.1.1.2, 1.1.1.71
   H(+) + aldehyde + NADPH <-> NADP(+) + a primary alcohol  (intracellular)
   Genes: MetaCyc_GHO9_24_MONOMER or MetaCyc_GHO9_541_MONOMER or MetaCyc_GHO9_1084_MONOMER

145. MNXR62107_i, EC 1.8.1.-
   H2O + NAD(+) + a primary alcohol <-> H(+) + NADH(2-) + alkyl hydroperoxide  (intracellular)
   Genes: MetaCyc_GHO9_2003_MONOMER or MetaCyc_GHO9_2004_MONOMER

146. MNXR63926_i, EC 1.11.1.15
   thioredoxin + alkyl hydroperoxide <-> thioredoxin disulfide + H2O + a primary alcohol  (intracellular)
   Genes: MetaCyc_GHO9_598_MONOMER or MetaCyc_GHO9_1680_MONOMER

147. phosphate-monoester phosphohydrolase, EC 3.1.3.1, 3.1.3.2
   a primary alcohol + phosphate <-> phosphate monoester (0) + H2O  (intracellular)
   Genes: MetaCyc_GHO9_1996_MONOMER

148. MNXR61891_i, EC 3.2.1.31
   acceptor beta-D-glucuronoside + H2O <-> a primary alcohol + D-glucuronate  (intracellular)
   Genes: MetaCyc_GHO9_2343_MONOMER

149. MNXR37387_i, EC 1.1.2.8
   a primary alcohol + 2 an oxidized cytochrome c550 <-> aldehyde + 2 a reduced cytochrome c550  (intracellular)
   Genes: MetaCyc_GHO9_24_MONOMER or MetaCyc_GHO9_541_MONOMER

150. alcohol:azurin oxidoreductase, EC 1.1.9.1
   a primary alcohol + an oxidized azurin <-> aldehyde + a reduced azurin  (intracellular)
   Genes: MetaCyc_GHO9_24_MONOMER or MetaCyc_GHO9_541_MONOMER

151. MNXR37386_i, EC 1.1.2.7
   2 an oxidized cytochrome cL + a primary alcohol <-> 2 a reduced cytochrome cL + aldehyde  (intracellular)
   Genes: MetaCyc_GHO9_24_MONOMER or MetaCyc_GHO9_541_MONOMER

152. aldehyde:NADP+ oxidoreductase, EC 1.2.1.4, 1.2.1.5
   H2O + aldehyde + NADP(+) <-> 2 H(+) + NADPH + fatty acid anion  (intracellular)
   Genes: MetaCyc_GHO9_78_MONOMER

153. Monocarboxylic acid amide amidohydrolase, EC 3.5.1.4
   H2O + monocarboxylic acid amide <-> H(+) + NH4(+) + fatty acid anion  (intracellular)
   Genes: MetaCyc_GHO9_2065_MONOMER

154. Acyl-CoA hydrolase, EC 3.1.2.18, 3.1.2.19, 3.1.2.20
   H2O + acyl-CoA <-> H(+) + CoA + fatty acid anion  (intracellular)
   Genes: MetaCyc_GHO9_1040_MONOMER

155. 1,2-Diacyl-sn-glycerol acylhydrolase, EC 3.1.1.-, 3.1.1.3
   H2O + 1,2-diacyl-sn-glycerol <-> H(+) + 2-acylglycerol + fatty acid anion  (intracellular)

156. MNXR63184_i
   2-acylglycerol <-> a monoacylglycerol  (intracellular)

157. MNXR63220_i, EC 1.2.1.3
   H2O + fatty aldehyde + NAD(+) <-> H(+) + NADH(2-) + fatty acid anion  (intracellular)
   Genes: MetaCyc_GHO9_1759_MONOMER